Methionine Biosynthesis (SMP0644390)

Organism: Leminorella grimontii ATCC 33999 = DSM 5078
Category: Metabolite Pathway / Metabolic
Propagated by homology from SMP0000834

Summary:
This pathway shows the biosynthesis of methionine, which is an energy-costly process. Lysine biosynthesis produces L-Aspartate-semialdehyde, which later on is catalyzed to L-homoserine by bifunctional aspartokinase (also named homoserine dehydrogenase) 1 and 2. Homoserine is then activated by O-succinylation to form O-succinyl-L-homoserine via homoserine O-succinyltransferase (metA). Combining with L-cysteine, O-succinyl-L-homoserine form L-cystathionine and succinic acid by cystathionine gamma-synthase (metB). Cleavage of L-cystathionine by cystathionine beta-lyase (metC) or Protein MalY(as ) generates two small molecules: homocysteine and 2-aminoprop-2-enoate. Methionine synthase(MetH) or 5-methyltetrahydropteroyltriglutamate--homocysteine methyltransferase(MetE) will catalyzehomocysteine to form the final product: methionine. In E.coli, MetH can only function with existence of cobalamin (Vitamin B12), which can be available in the guy; without cobalamin, MetE will not be repressed so that it will catalyze the methionine. Methionine can be transported out of cell (into periplasmic space) by leucine efflux transporter.